Thiamine metabolism in Sarcina nov ERR2221152
Subsystem of AGORA2 Sarcina nov ERR2221152, a genome-scale metabolic model of Sarcina nov ERR2221152, version 2.01. It holds 3 reactions and 8 genes.

1. hydroxyethylthiazole kinase (HETZK), EC 2.7.1.50
   4-Methyl-5-(2-hydroxyethyl)-thiazole + ATP -> 4-Methyl-5-(2-phosphoethyl)-thiazole + ADP + H+  (cytosol)
   Genes: ERR2221152.contigs.RAST.CDS.453
   MetaNetX MNXR2946

2. thiazole phosphate synthesis (THZPSN)
   ATP + L-cysteine + 1-deoxy-D-xylulose 5-phosphate + L-tyrosine -> 4-Hydroxy-benzyl alcohol + 4-Methyl-5-(2-phosphoethyl)-thiazole + L-alanine + AMP + CO2 + H2O + H+ + Diphosphate  (cytosol)
   Genes: unknown genes and (ERR2221152.contigs.RAST.CDS.2656 or ERR2221152.contigs.RAST.CDS.1490 or ERR2221152.contigs.RAST.CDS.1942 or ERR2221152.contigs.RAST.CDS.254 or ERR2221152.contigs.RAST.CDS.1349 or ERR2221152.contigs.RAST.CDS.3352) and unknown genes
   MetaNetX MNXR69971

3. Thiamin Pyrophosphokinase (Ec 2.7.6.2) (TMDPK)
   ATP + Thiamin -> AMP + H+ + Thiamine diphosphate  (cytosol)
   Genes: ERR2221152.contigs.RAST.CDS.3407
   KEGG R00619; MetaNetX MNXR104886